One subsystem of Lactobacillus paralimentarius DSM 13238 = JCM 10415 (Tjmoutinho/Lactobacillus), a genome-scale metabolic model of Companilactobacillus paralimentarius DSM 13238 = JCM 10415: 3 reactions and 3 genes.
The model file names no subsystems; reactions are grouped by the subsystem or pathway that their identifiers have in BiGG, VMH, KEGG or MetaCyc, so a group may be only a fragment of its pathway.

reaction | equation | compartment | EC | gene rule | PMID
glutamate racemase | L-Glutamate <-> D-Glutamate | cytosol | 5.1.1.3 | 1122151_._5_._peg_._1469 or 1122151_._5_._peg_._942 | -
UDP-N-acetylmuramoyl-L-alanine:D-glutamate ligase(ADP-forming) | ATP + D-Glutamate + UDP-N-acetylmuramoyl-L-alanine -> ADP + Phosphate + H+ + UDP-N-acetylmuramoyl-L-alanyl-D-glutamate | cytosol | 6.3.2.9 | 1122151_._5_._peg_._998 | -
UDP-N-acetylmuramate:L-alanine ligase (ADP-forming) | ATP + L-Alanine + UDP-MurNAc -> ADP + Phosphate + H+ + UDP-N-acetylmuramoyl-L-alanine | cytosol | 6.3.2.8 | - | -

Subsystem: D-Glutamine and D-glutamate metabolism